A KEGG organism pathway
Organism: Mesomycoplasma hyorhinis DBS 1050 (Prokaryotes > Bacteria > Mycoplasmatota > Mesomycoplasma)
Genes are placed on KEGG's reference pathway by orthology. The organism may not use every step.

## Reaction sequence 1
1. Acetyl-CoA <=> Acetyl phosphate. Acetyl-CoA + Orthophosphate <=> CoA + Acetyl phosphate (R00230, EC 2.3.1.8). Catalysed by phosphate acetyltransferase: pta (Q453_0310).
2. Acetyl phosphate <=> Acetate. ATP + Acetate <=> ADP + Acetyl phosphate (R00315, EC 2.7.2.1). Catalysed by acetate kinase: ackA (Q453_0309).

This pathway is Carbon fixation pathways in prokaryotes - Mesomycoplasma hyorhinis DBS 1050.
KEGG pathway mhv00720
Class: Metabolism > Energy metabolism

Carbon fixation is an important pathway for autotrophs living in various environments. Plants and cyanobacteria fix CO2 as organic compounds using solar energy mainly by the reductive pentose phosphate cycle (also called Calvin cycle, Calvin-Benson cycle, or Calvin-Benson-Bassham cycle). There are, at least, five additional carbon fixation pathways known to exist in autotrophic bacteria and archaea, which differ in reducing compounds, energy source, and oxygen sensitivity of enzymes. (i) The reductive citric acid cycle (Arnon-Buchanan cycle) is found in microaerophiles and anaerobes, such as green sulfur bacteria. In one complete turn of this cycle, four molecules of CO2 are fixed by the enzymes that are sensitive to oxygen, resulting in the production of one molecule of oxaloacetate, which is itself an intermediate of the cycle. (ii) The reductive acetyl-CoA pathway (Wood-Ljungdahl pathway) is found in strictly anaerobic bacteria and archaea (Proteobacteria, Planctomycetes, Spirochaetes, and Euryarchaeota), some of which are methane-forming. A bifunctional enzyme, carbon monoxide dehydrogenase/acetyl-CoA synthase, catalyzes the reactions from CO2 to CO and from CO2 to a methyl group, and then to generate acetyl-CoA. (iii) The 3-hydroxypropionate bicycle is found in some green non-sulphur bacteria of the family Chloroflexaceae. In one complete turn of this bicycle, three molecules of bicarbonate are converted into one molecule of pyruvate. In addition, this bicycle provides the secondary benefit of useful intermediates for biosynthesis: acetyl-CoA, glyoxylate, and succinyl-CoA. (iv) The hydroxypropionate-hydroxybutyrate cycle is found in aerobic Crenarchaeota, Acidianus, Metallosphaera, and Sulfolobales. Some of the intermediates and the carboxylation reactions are the same as in the 3-hydroxypropionate bicycle. One complete turn of this cycle generates two molecules of acetyl-CoA, one of which is reutilized in the the cycle and the other is removed for cell material biosynthesis. (v) The dicarboxylate-hydroxybutyrate cycle was named after its intermediates: succinate (a kind of dicarboxylate) and hydroxybutyrate. This cycle has been found only in Ignicoccus hospitals, a strictly anaerobic hyperthermophilic archaea. Recent genome study suggests that this cycle may exist in Desulfurococcales (to which Ignicoccus belongs) and Thermoproteales (a taxon close to the origin of archaea). The first half of the cycle, from acetyl-CoA to succinate-CoA, corresponds to the reductive citric acid cycle and the latter half of the cycle, from succinate-CoA to two molecules of acetyl-CoA, corresponds to the hydroxypropionate-hydroxybutyrate cycle.

## Modules complete in this genome
* Phosphate acetyltransferase-acetate kinase pathway, acetyl-CoA => acetate (M00579)
